84112.0 (lanl/friendlyNets): genome-scale metabolic model of Eggerthella lenta
File 84112.0.xml in the GitHub repository lanl/friendlyNets.

The model has 938 reactions, 938 metabolites and 637 genes. Metabolites by compartment: cytosol 869, extracellular space 69.
The model file names no subsystems; reactions are grouped by the subsystem or pathway that their identifiers have in BiGG, VMH, KEGG or MetaCyc, so a group may be only a fragment of its pathway.

Subsystems (reactions, genes):
- Reactions with no subsystem: 231, 206
- Transport: 81, 105
- Exchange and demand reactions: 72, 0
- Purine metabolism: 58, 38
- Pyrimidine metabolism: 37, 31
- Fatty acid biosynthesis: 24, 11
- Arginine and proline metabolism: 21, 21
- Porphyrin and chlorophyll metabolism: 18, 4
- Glycine, serine and threonine metabolism: 16, 15
- Glycolysis / Gluconeogenesis: 15, 19
- Cysteine and methionine metabolism: 14, 10
- Alanine, aspartate and glutamate metabolism: 13, 15
- Amino sugar and nucleotide sugar metabolism: 13, 12
- Terpenoid backbone biosynthesis: 13, 6
- Pantothenate and CoA biosynthesis: 12, 9
- Histidine metabolism: 12, 12
- Valine, leucine and isoleucine biosynthesis: 12, 9
- Nicotinate and nicotinamide metabolism: 12, 11
- Ubiquinone and other terpenoid-quinone biosynthesis: 12, 8
- Phenylalanine, tyrosine and tryptophan biosynthesis: 11, 11
- Fatty Acid Degradation: 10, 10
- One carbon pool by folate: 10, 6
- Pentose phosphate pathway: 10, 7
- Lysine biosynthesis: 10, 9
- Folate biosynthesis: 9, 5
- Citrate cycle (TCA cycle): 9, 12
- biotin biosynthesis I: 9, 3
- Peptidoglycan biosynthesis: 8, 6
- Thiamine metabolism: 7, 6
- Fatty acid elongation: 6, 3
- Biotin metabolism: 6, 2
- Vitamin B6 metabolism: 6, 5
- molybdenum cofactor biosynthesis: 6, 6
- Glyoxylate and dicarboxylate metabolism: 5, 11
- Glycerophospholipid metabolism: 5, 3
- Phosphonate and phosphinate metabolism: 5, 8
- Valine, leucine and isoleucine degradation: 5, 4
- Pyruvate metabolism: 5, 5
- Propanoate metabolism: 5, 10
- Streptomycin biosynthesis: 4, 5
- superpathway of chorismate metabolism: 4, 3
- Methane metabolism: 4, 2
- Nitrogen metabolism: 4, 3
- Glycerolipid metabolism: 4, 5
- Phenylalanine metabolism: 3, 4
- Galactose metabolism: 3, 4
- D-Glutamine and D-glutamate metabolism: 3, 3
- Sulfur metabolism: 3, 1
- beta-Alanine metabolism: 3, 3
- staphyloxanthin biosynthesis: 3, 1
- ubiquinol-8 biosynthesis (eukaryotic): 3, 0
- superpathway of branched chain amino acid biosynthesis: 3, 0
- glycine biosynthesis II: 3, 0
- Taurine and hypotaurine metabolism: 2, 2
- Riboflavin metabolism: 2, 1
- Pentose and glucuronate interconversions: 2, 2
- Butanoate metabolism: 2, 5
- Glutathione metabolism: 2, 5
- ATP biosynthesis: 2, 8
- D-Alanine metabolism: 2, 3
- Carbon fixation in photosynthetic organisms: 2, 2
- long-chain fatty acid activation: 2, 3
- Tryptophan metabolism: 2, 1
- thiazole biosynthesis II (aerobic bacteria): 2, 2
- bis(guanylyl molybdenum cofactor) biosynthesis: 2, 1
- UDP-N-acetylmuramoyl-pentapeptide biosynthesis III (meso-diaminopimelate containing): 2, 0
- L-methionine biosynthesis I: 2, 0
- (aminomethyl)phosphonate degradation: 1, 1
- L-carnitine degradation I: 1, 1
- poly(ribitol phosphate) wall teichoic acid biosynthesis I (B. subtilis): 1, 1
- L-lysine biosynthesis I: 1, 1
- Aminobenzoate degradation: 1, 1
- Starch and sucrose metabolism: 1, 1
- Aminoacyl-tRNA biosynthesis: 1, 1
- rubber biosynthesis: 1, 1
- ophiobolin F biosynthesis: 1, 1
- enterobacterial common antigen biosynthesis: 1, 1
- phenylmercury acetate degradation: 1, 1
- aerobic respiration I (cytochrome c): 1, 3
- Selenocompound metabolism: 1, 1
- Benzoate degradation: 1, 3
- Carbon fixation pathways in prokaryotes: 1, 1
- Styrene degradation: 1, 1
- trehalose biosynthesis I: 1, 1
- Tyrosine metabolism: 1, 1
- Lipopolysaccharide biosynthesis: 1, 2
- Fructose and mannose metabolism: 1, 1
- 9-decynoate biosynthesis: 1, 2
- thiazole biosynthesis I (facultative anaerobic bacteria): 1, 1
- guanylyl molybdenum cofactor biosynthesis: 1, 1
- S-methyl-5'-thioadenosine degradation III: 1, 1
- Carotenoid biosynthesis: 1, 1
- methylerythritol phosphate pathway I: 1, 1
- Lysine degradation: 1, 0
- L-lysine degradation VII: 1, 0
- pyridoxal 5'-phosphate biosynthesis II: 1, 0
- L-cysteine degradation II: 1, 0

Biomass reaction biomass: 0.00719528 Siroheme + 0.0544956 L-Tryptophan + 0.0251172 Phosphatidylglycerol dioctadecanoyl + 0.00309563 Stearoyllipoteichoic acid (n=24), linked, glucose substituted + 0.0251172 phosphatidylethanolamine dioctadecanoyl + 0.0251172 Stearoylcardiolipin (B. subtilis) + 0.00719528 Spermidine + 0.00309563 tcam + 0.00719528 Ca2+ + 0.00719528 Zn2+ + 0.00719528 5-Methyltetrahydrofolate + 0.0116907 dGTP + 0.00719528 S-Adenosyl-L-methionine + 0.409331 Glycine + 0.176189 L-Phenylalanine + RNA transcription + Protein biosynthesis + 0.161028 L-Proline + 0.00719528 Calomide + 0.00719528 Mn2+ + 0.00719528 Tetrahydrofolate + 0.00719528 FAD + 0.0151845 TTP + 0.0424026 GTP + 0.00309563 glycerol teichoic acid (n=45), linked, unsubstituted + 0.11104 L-Tyrosine + 0.186842 L-Threonine + 0.00309563 Stearoyllipoteichoic acid (n=24), linked, unsubstituted + 0.267561 L-Alanine + 0.00719528 Sulfate + 0.0261242 CTP + 0.261005 L-Glutamine + 41.2914 ATP + 0.00719528 NADP + 0.056954 L-Cysteine + 0.00719528 Fe2+ + 0.00719528 BIOT + 0.193398 L-Arginine + 0.00719528 Heme + 0.00719528 Putrescine + 0.34746 L-Leucine + 0.00719528 UDP-N-acetylglucosamine + 0.00719528 CoA + 0.00719528 ACP + 0.00309563 Stearoyllipoteichoic acid (n=24), linked, N-acetyl-D-glucosamine + 0.148326 L-Aspartate + 0.00719528 TPP + 0.00309563 glycerol teichoic acid (n=45), linked, D-ala substituted + 0.00719528 Mg + 0.00309563 Bactoprenyl diphosphate + 0.00719528 NAD + DNA replication + 0.261005 L-Glutamate + 0.00309563 Peptidoglycan polymer (n subunits) + 0.0151845 dATP + 0.00719528 FMN + 0.00719528 K+ + 0.216753 L-Serine + 0.00719528 GSH + 0.00719528 Menaquinone 8 + 0.307716 L-Valine + 0.148326 L-Asparagine + 41.257 H+ + 0.00309563 Stearoyllipoteichoic acid (n=24), linked, D-alanine substituted + 0.0819482 L-Histidine + 0.113498 L-Methionine + 0.00719528 Cl- + 0.0116907 dCTP + 0.00719528 Riboflavin + 0.270429 L-Isoleucine + 0.0282247 UTP + 0.00719528 fe3 + 0.323695 L-Lysine + 0.00719528 10-Formyltetrahydrofolate + 0.00309563 glycerol teichoic acid (n=45), linked, glucose substituted + 0.00719528 Ubiquinone-8 + 0.00719528 Co2+ + 0.00719528 Cu2+ + 0.00719528 Pyridoxal phosphate + 0.00719528 2-Demethylmenaquinone 8 => 0.00719528 Dimethylbenzimidazole + Biomass + 0.00719528 Cobinamide + 41.2498 Phosphate + 0.00719528 apo-ACP + 41.257 ADP + 0.0123825 Peptidoglycan polymer (n-1 subunits) + 45.354 H2O + 0.184897 PPi